A KEGG organism pathway
Organism: Anoxybacillus sp. B2M1 (Prokaryotes > Bacteria > Bacilli > Anoxybacillus)
Projected from a reference pathway through KEGG orthologs, so not all of it need apply to this organism.

Genes:
GFC28_2990: glycosyl transferase 4 family protein [K02851; EC 2.7.8.33, 2.7.8.35]

Name of this pathway: O-Antigen repeat unit biosynthesis - Anoxybacillus sp. B2M1
KEGG pathway anm00542
Class: Metabolism > Glycan biosynthesis and metabolism
